One subsystem of Path2Models BMID000000141166, a genome-scale metabolic model of Helicobacter pylori (strain SJM180): 14 reactions and 21 genes.
The model assigns no subsystems; reactions are grouped by the KEGG pathway of their KEGG reaction, so a group may be only a fragment of its pathway. Arrows are two-way because the pipeline did not curate directions.

1. D-fructose-1,6-bisphosphate D-glyceraldehyde-3-phosphate-lyase (glycerone-phosphate-forming), EC 4.1.2.13
   D-fructofuranose 1,6-bisphosphate(4-) ⇌ D-glyceraldehyde 3-phosphate + glycerone phosphate  (intracellular)
   Genes: HPSJM_00950 or MetaCyc_GH29_184_MONOMER
   KEGG R01068, R01070

2. D-glyceraldehyde-3-phosphate:NAD+ oxidoreductase (phosphorylating), EC 1.2.1.12, 1.2.1.13, 1.2.1.59
   H(+) + NADH(2-) + 3-phosphonato-D-glyceroyl phosphate(4-) ⇌ D-glyceraldehyde 3-phosphate + NAD(+) + phosphate  (intracellular)
   Genes: HPSJM_04690 or HPSJM_06745
   KEGG R01061

3. D-glyceraldehyde-3-phosphate aldose-ketose-isomerase, EC 5.3.1.1
   glycerone phosphate ⇌ D-glyceraldehyde 3-phosphate  (intracellular)
   Genes: HPSJM_01055 or MetaCyc_GH29_205_MONOMER
   KEGG R01015

4. Sedoheptulose-7-phosphate:D-glyceraldehyde-3-phosphate glycolaldehyde transferase, EC 2.2.1.1
   sedoheptulose 7-phosphate(2-) + D-glyceraldehyde 3-phosphate ⇌ D-xylulose 5-phosphate(2-) + D-ribose 5-phosphate  (intracellular)
   Genes: HPSJM_01905 or MetaCyc_GH29_375_MONOMER
   KEGG R01641

5. D-ribose-5-phosphate aldose-ketose-isomerase, EC 5.3.1.20, 5.3.1.6
   D-ribulose 5-phosphate(2-) ⇌ D-ribose 5-phosphate  (intracellular)
   Genes: HPSJM_02905 or MetaCyc_GH29_573_MONOMER
   KEGG R01056

6. D-Ribulose-5-phosphate 3-epimerase, EC 5.1.3.1
   D-xylulose 5-phosphate(2-) ⇌ D-ribulose 5-phosphate(2-)  (intracellular)
   Genes: HPSJM_07925 or MetaCyc_GH29_1567_MONOMER
   KEGG R01529

7. D-Fructose 6-phosphate:D-glyceraldehyde-3-phosphate glycolaldehyde transferase, EC 2.2.1.1
   D-xylulose 5-phosphate(2-) + D-erythrose 4-phosphate(2-) ⇌ D-glyceraldehyde 3-phosphate + beta-D-fructofuranose 6-phosphate(2-)  (intracellular)
   Genes: HPSJM_01905 or MetaCyc_GH29_375_MONOMER
   KEGG R01067, R01830

8. D-glyceraldehyde-3-phosphate:NADP+ oxidoreductase (phosphorylating), EC 1.2.1.13, 1.2.1.59
   H(+) + 3-phosphonato-D-glyceroyl phosphate(4-) + NADPH ⇌ NADP(+) + D-glyceraldehyde 3-phosphate + phosphate  (intracellular)
   Genes: HPSJM_04690 or HPSJM_06745 or MetaCyc_GH29_925_MONOMER or MetaCyc_GH29_1339_MONOMER
   KEGG R01063

9. D-Fructose-1,6-bisphosphate 1-phosphohydrolase, EC 3.1.3.11
   H2O + D-fructofuranose 1,6-bisphosphate(4-) ⇌ beta-D-fructofuranose 6-phosphate(2-) + phosphate  (intracellular)
   Genes: HPSJM_07930 or MetaCyc_GH29_1568_MONOMER
   KEGG R00762, R04780

10. (S)-malate:NAD+ oxidoreductase, EC 1.1.1.299, 1.1.1.37, 1.1.1.38
   H(+) + NADH(2-) + oxaloacetate ⇌ NAD(+) + (S)-malate  (intracellular)
   KEGG R00342

11. Sedoheptulose 1,7-bisphosphate D-glyceraldehyde-3-phosphate-lyase, EC 4.1.2.-, 4.1.2.13
   D-erythrose 4-phosphate(2-) + glycerone phosphate ⇌ sedoheptulose 1,7-bisphosphate(4-)  (intracellular)
   Genes: HPSJM_00950
   KEGG R01829

12. ATP:3-phospho-D-glycerate 1-phosphotransferase, EC 2.7.2.3
   3-phosphonato-D-glyceroyl phosphate(4-) + ADP ⇌ 3-phospho-D-glycerate + ATP  (intracellular)
   Genes: HPSJM_06740 or MetaCyc_GH29_1338_MONOMER
   KEGG R01512

13. L-Aspartate:2-oxoglutarate aminotransferase, EC 2.6.1.1
   oxaloacetate + L-glutamate ⇌ 2-oxoglutarate + L-aspartate(1-)  (intracellular)
   Genes: HPSJM_03415 or MetaCyc_GH29_675_MONOMER
   KEGG R00355

14. L-Alanine:2-oxoglutarate aminotransferase, EC 2.6.1.2
   pyruvate + L-glutamate ⇌ 2-oxoglutarate + L-alanine zwitterion  (intracellular)
   Genes: HPSJM_07865 or HPSJM_03415
   KEGG R00258

Subsystem: Carbon fixation in photosynthetic organisms